AGORA 1.03 Parvimonas micra ATCC 33270, a genome-scale metabolic model of Parvimonas micra ATCC 33270: subsystems with one or two reactions

- L-allysine → H2O + H+ + 1-piperideine-6-carboxylate in the cytosol. 2-Aminoadipate 6-semialdehyde (EC 1.2.1.31, 1.4.1.18), no gene assigned.
Subsystem: Tropane, piperidine and pyridine alkaloid biosynthesis

- 4-Aminobutanal + H2O + NAD+ → 4-Aminobutanoate + 2 H+ + NADH in the cytosol. Aminobutyraldehyde Dehydrogenase (EC 1.2.1.-, 1.2.1.19, 1.2.1.3), encoded by 411465.1.peg.316 or 411465.1.peg.381 or 411465.1.peg.975.
- 4-Aminobutanal + H2O + NADP+ ⇌ 4-Aminobutanoate + 2 H+ + NADPH in the cytosol. 4-Aminobutyraldehyde:nad[c]+ oxidoreductase, encoded by 411465.1.peg.381.
Subsystem: beta-Alanine metabolism

- 2 2-methylbutanoyl-CoA(4-) + O2 → 2 2-methylcrotonoyl-CoA(4-) + 2 H2O in the cytosol. (S)-2-methylbutanoyl-CoA:oxygen 2,3-oxidoreductase (EC 1.3.99.2), encoded by 411465.1.peg.1050.
- 3-Carboxy-4-methyl-2-oxopentanoate + H+ → 4-methyl-2-oxopentanoate + CO2 in the cytosol. 2-Oxo-4-methyl-3-carboxypentanoate decarboxylation (EC 1.1.1.85), no gene assigned.
Subsystem: Valine, leucine, and isoleucine metabolism

- acyl carrier protein + Acetyl-CoA ⇌ Acetyl-ACP + CoA in the cytosol. Acetyl Coenzyme A Acp Transacylase (EC 2.3.1.-, 2.3.1.179, 2.3.1.180), encoded by 411465.1.peg.815 and 411465.1.peg.820.
- acyl carrier protein + Malonyl-CoA ⇌ CoA + Malonyl-[acyl-carrier protein] in the cytosol. Malonyl Coenzyme A-Acp Transacylase (EC 2.3.1.-, 2.3.1.0, 2.3.1.39), encoded by 411465.1.peg.818.
Subsystem: Fatty acid oxidation

- L-cysteinylglycine + H2O → L-cysteine + Glycine in the cytosol. Alanyl Aminopeptidase (Cys-Gly) (EC 3.4.11.1, 3.4.11.2, 3.4.11.23), encoded by 411465.1.peg.1104 or 411465.1.peg.1414 or 411465.1.peg.313 or 411465.1.peg.968.
Subsystem: Glutathione metabolism

- Biotinyl-5-AMP + Diphosphate → ATP + Biotin + H+ in the cytosol. biotin-[acetyl-CoA-carboxylase] ligase, irreversible, encoded by 411465.1.peg.822.
- Holocarboxylase (biotin covalent bound to Lys residue of apoC) + ATP + Bicarbonate → ADP + Carboxybiotin-carboxyl-carrier protein + H+ + phosphate in the cytosol. biotin-carboxyl-carrier-protein:carbon-dioxide ligase (ADP-forming), encoded by 411465.1.peg.811 and 411465.1.peg.812 and 411465.1.peg.822.
Subsystem: Biotin metabolism

- Carbamate + 2 H+ ⇌ CO2 + Ammonium in the cytosol. carbamate hydro-lyase, no gene assigned.
Subsystem: Nitrogen metabolism

- Coproporphyrinogen III + 2 H+ + O2 → 2 CO2 + 2 H2O + Protoporphyrinogen IX in the cytosol. Coproporphyrinogen Oxidase (O2 Required) (EC 1.3.3.3), encoded by 411465.1.peg.234.
Subsystem: Heme synthesis

- L-Glutamate 5-semialdehyde → 1-Pyrroline-5-carboxylate + H2O + H+ in the cytosol. L-Glutamate 5-Semialdehyde Dehydratase (Spontaneous), no gene assigned.
- Carbamoyl phosphate + Ornithine ⇌ L-citrulline + H+ + phosphate in the cytosol. ornithine carbamoyltransferase (EC 2.1.3.3), encoded by 411465.1.peg.57.
Subsystem: Urea cycle

- D-Glucose 1-phosphate + H+ + UTP ⇌ Diphosphate + UDPglucose in the cytosol. UTP-Glucose-1-Phosphate Uridylyltransferase, encoded by 411465.1.peg.610.
- UDPglucose ⇌ UDP-D-galactose(2-) in the cytosol. UDPglucose 4-Epimerase (EC 5.1.3.2), encoded by 411465.1.peg.282.
Subsystem: Galactose metabolism

- ATP + L-glutamate(1-) + tRNA (Glu) → AMP + L-Glutamyl-tRNA(Glu) + Diphosphate in the cytosol. Glutamyl-tRNA synthetase (EC 6.1.1, 6.1.1.17, 6.1.1.24), encoded by 411465.1.peg.791.
Subsystem: tRNA Charging

- glyoxylate + H2O + NAD+ → 2 H+ + NADH + oxalate(2-) in the cytosol. Glyoxylate Oxidase, encoded by 411465.1.peg.381.
Subsystem: Glyoxylate and dicarboxylate metabolism

- glycine betaine + 2 H+ + NADH + phosphate → Acetyl phosphate + H2O + NAD+ + trimethylamine in the cytosol. Betaine reductase, no gene assigned.
- Glycine + 2 H+ + NADH + phosphate → Acetyl phosphate + H2O + NAD+ + Ammonium in the cytosol. Glycine reductase, no gene assigned.
Subsystem: Stickland reaction

- CO2 + H2O ⇌ H+ + Bicarbonate in the cytosol. Carboxylic Acid Dissociation, no gene assigned.
Subsystem: Miscellaneous

- 2-Oxoglutarate + L-Histidinol phosphate ⇌ L-glutamate(1-) + 3-(Imidazol-4-yl)-2-oxopropyl phosphate in the cytosol. Histidinol-phosphate aminotransferase (EC 2.6.1.9), encoded by 411465.1.peg.1331.
- H2O + imidazole-4-acetaldehyde + NAD+ → 2 H+ + imidazol-4-ylacetate + NADH in the cytosol. Imidazole Acetaldeyde Dehydrogenase (EC 1.2.1.3), encoded by 411465.1.peg.381.
Subsystem: Histidine metabolism

- H2O + Isochorismate → 2,3-Dihydro-2,3-dihydroxybenzoate + pyruvate in the cytosol. isochorismatase (EC 3.3.2.1), encoded by 411465.1.peg.495 or 411465.1.peg.865.
Subsystem: Biosynthesis of siderophore group nonribosomal peptides

- Isopentenyl diphosphate ⇌ Dimethylallyl diphosphate in the cytosol. Isopentenyl-Diphosphate D-Isomerase (EC 5.3.3.2), encoded by 411465.1.peg.497.
Subsystem: Squalene and cholesterol synthesis

- 2-Oxoglutarate + L-phenylalanine ⇌ L-glutamate(1-) + keto-phenylpyruvate in the cytosol. Phenylalanine Transaminase (EC 2.6.1.1, 2.6.1.5, 2.6.1.57), encoded by 411465.10.peg.1331.
Subsystem: Phenylalanine metabolism

- H2O + Diphosphate → H+ + 2 phosphate in the cytosol. Inorganic Diphosphatase (EC 3.6.1.1), no gene assigned.
Subsystem: Oxidative phosphorylation

- L-Ribulose 5-phosphate ⇌ L-Xylulose 5-phosphate in the cytosol. L-ribulose-5-phosphate 3-epimerase, encoded by 411465.10.peg.1063.
Subsystem: Pentose and glucuronate interconversions

- ATP + Lipoate ⇌ lipoyl-AMP(1-) + Diphosphate in the cytosol. RE1944 (EC 2.7.7.63, 6.3.1.20), encoded by 411465.1.peg.1128 or 411465.1.peg.728.
Subsystem: Lipoate metabolism

- 5-Hydroxyisourate + H2O ⇌ (R)-Allantoin + CO2 in the cytosol. RE3351C, no gene assigned.
- H2O + Peptide-L-methionine + Oxidized thioredoxin ⇌ Peptide-L-methionine (R)-S-oxide + Reduced thioredoxin in the cytosol. Peptide-methionine thioredoxin-disulfide S-oxidoreductase, encoded by 411465.1.peg.973.
Subsystem: Others

- NAD+ + D-Sorbitol 6-phosphate ⇌ D-Fructose 6-phosphate + H+ + NADH in the cytosol. sorbitol-6-phosphate dehydrogenase (EC 1.1.1.140), encoded by 411465.1.peg.951.
Subsystem: Fructose and mannose metabolism

- ATP + H2O + Selenide → AMP + phosphate + Selenophosphate in the cytosol. Selenophosphate Synthase (EC 2.7.9.3), encoded by 411465.1.peg.1348.
Subsystem: Selenoamino acid metabolism

- 2 H+ + 2 superoxide → Hydrogen peroxide + O2 in the cytosol. Superoxide Dismutase (EC 1.15.1.1), encoded by 411465.1.peg.1094.
Subsystem: ROS detoxification

- ATP + L-cysteine + 1-deoxy-D-xylulose 5-phosphate + L-tyrosine → 4-Hydroxy-benzyl alcohol + 4-Methyl-5-(2-phosphoethyl)-thiazole + L-alanine + AMP + CO2 + H2O + H+ + Diphosphate in the cytosol. thiazole phosphate synthesis, encoded by 411465.1.peg.1497 or 411465.1.peg.198 or 411465.1.peg.481 or 411465.1.peg.570.
- ATP + Thiamin → AMP + H+ + Thiamine diphosphate in the cytosol. Thiamin Pyrophosphokinase (Ec 2.7.6.2), encoded by 411465.1.peg.1091.
Subsystem: Thiamine metabolism

- H+ + NADPH + Oxidized thioredoxin ⇌ NADP+ + Reduced thioredoxin in the cytosol. Thioredoxin reductase (EC 1.8.1.9), encoded by 411465.1.peg.1407.
Subsystem: Sulfur metabolism

- 2-Oxoglutarate + L-tryptophan ⇌ L-glutamate(1-) + Indolepyruvate in the cytosol. tryptophan transaminase (EC 2.6.1.27), encoded by 411465.10.peg.1331.
Subsystem: Tryptophan metabolism

- 2-Oxoglutarate + L-tyrosine ⇌ 3-(4-hydroxyphenyl)pyruvate + L-glutamate(1-) in the cytosol. Tyrosine Transaminase (EC 2.6.1.1, 2.6.1.5, 2.6.1.57), encoded by 411465.10.peg.1331.
Subsystem: Tyrosine metabolism

- D-Glyceraldehyde + H2O + NAD+ ⇌ D-glycerate + 2 H+ + NADH in the cytosol. D-Glyceraldehyde:NAD+ Oxidoreductase Ec:1.2.1.3, encoded by 411465.1.peg.381.
Subsystem: Unassigned